Sphingolipid metabolism in Salmonella enterica subsp enterica serovar Bareilly str 06 0784
Subsystem of AGORA2 Salmonella enterica subsp enterica serovar Bareilly str 06 0784, a genome-scale metabolic model of Salmonella enterica subsp enterica serovar Bareilly str 06 0784, version 2.01. It holds 11 reactions and 9 genes.

reaction | equation | compartment | EC | gene rule | PMID
AGAGGCERH: N-Acetyl-D-galactosaminyl-(N-acetylneuraminyl)-D-galactosyl-D-glucosylceramide Hydrolase | N-Acetyl-D-galactosaminyl-1,4-beta-N-acetylneuraminyl-2,3-alpha-D- galactosyl-1,4-beta-D-glucosylceramide + H2O <=> N-acetylneuraminate + GA2 | cytosol | - | WP_000871553.1 or B386_RS0117000 | -
DGALGCH: (N-Acetylneuraminyl)-D-galactosyl-D-glucosylceramide hydrolase | beta-D-Galactosyl-1,4-beta-D-glucosylceramide + N-acetylneuraminate <=> alpha-N-acetylneuraminosyl-(2->3)-beta-D-galactosyl-(1->4)-beta-D-glucosylceramide(1-) + H2O | cytosol | - | B386_RS0117000 or WP_000871553.1 | -
HMR_0767: Phosphatidate Phosphatase | ceramide 1-phosphate(2-) + H2O => N-acylsphingosine + phosphate | cytosol | 3.1.3.4 | WP_000840112.1 | -
SMS: Sphingomyelin Synthase (Homo Sapiens) | N-acylsphingosine + Phosphatidylcholine => diglyceride + sphingomyelin betaine | cytosol | - | WP_000458887.1 | -
HMR_0795: Sphingomyelin Phosphodiesterase | H2O + sphingomyelin betaine => choline phosphate(1-) + N-acylsphingosine + H+ | cytosol | 3.1.4.12 | B386_RS0101265 or B386_RS23720 or WP_000589398.1 | -
r0789: S-Adenosyl-L-Methionine:Phosphodimethylethanolamine N-Methyltransferase | Phosphodimethylethanolamine + S-Adenosyl-L-methionine <=> S-Adenosyl-L-homocysteine + choline phosphate(1-) | cytosol | 2.1.1.103 | WP_000138962.1 | -
r0788: S-Adenosyl-L-Methionine:Methylethanolamine Phosphate N-Methyltransferase | N-methylethanolaminium phosphate(1-) + S-Adenosyl-L-methionine <=> Phosphodimethylethanolamine + S-Adenosyl-L-homocysteine + 2 H+ | cytosol | 2.1.1.103 | WP_000138962.1 | -
HMR_0775: Phosphatidate Phosphatase | H2O + sphingosine 1-phosphate(1-) => phosphate + sphingosine(1+) | cytosol | 3.1.3.4 | WP_000840112.1 | -
NEU21: Sialidase, Cytosol (Neu2) | N-acetylneuraminosyl-D-galactosyl-N-acetyl-D-galactosaminyl-(N-acetylneuraminosyl)-D-galactosyl-D-glucosylceramide dianion + H2O => N-acetylneuraminate + ganglioside GM1 | cytosol | - | WP_000871553.1 or B386_RS0117000 | -
SERPT: Serine C-Palmitoyltransferase | H+ + Palmitoyl-CoA (n-C16:0CoA) + L-serine => (2S)-1-hydroxy-3-oxooctadecan-2-aminium + CO2 + CoA | cytosol | 2.3.1.50 | WP_000149714.1 | -
r0787: 3-Sn-Phosphatidate Phosphohydrolase Sphingolipid Metabolism | H2O + (2S,3R)-2-azaniumyl-3-hydroxyoctadecyl phosphate => phosphate + sphinganine(1+) | cytosol | 3.1.3.4 | WP_000840112.1 | -